A KEGG organism pathway
Organism: Burkholderia thailandensis MSMB59 (Prokaryotes > Bacteria > Betaproteobacteria > Burkholderia)
Derived from the reference map by orthology, which does not show that the pathway is active here.
Only part of this genome's gene assignments is listed here. (part 3 of 3)

[Further reactions]
  O-Phospho-L-serine <=> L-Serine. O-Phospho-L-serine + H2O <=> L-Serine + Orthophosphate (R00582, EC 3.1.3.3). Catalysed by phosphoserine phosphatase: serB (BTHA_2094), BTHA_4941.
  (R)-Lactate <=> Pyruvate. (R)-Lactate + NAD+ <=> Pyruvate + NADH + H+ (R00704, EC 1.1.1.28). Catalysed by D-lactate dehydrogenase: BTHA_1187.
  Ethanol <=> Acetaldehyde. Ethanol + NADP+ <=> Acetaldehyde + NADPH + H+ (R00746, EC 1.1.1.2). Catalysed by alcohol dehydrogenase (NADP+): BTHA_279.
  Ethanol <=> Acetaldehyde. Ethanol + NAD+ <=> Acetaldehyde + NADH + H+ (R00754, EC 1.1.1.1). Catalysed by S-(hydroxymethyl)glutathione dehydrogenase / alcohol dehydrogenase: BTHA_3235; alcohol dehydrogenase: BTHA_2167.
  D-Fructose 1-phosphate <=> Glycerone phosphate. D-Fructose 1-phosphate <=> Glycerone phosphate + D-Glyceraldehyde (R02568, EC 4.1.2.13). Catalysed by fructose-bisphosphate aldolase, class II: fba.
  D-Glucose 1-phosphate <=> alpha-D-Glucose. D-Glucose 1-phosphate + H2O <=> alpha-D-Glucose + Orthophosphate (R00947, EC 3.1.3.10). Catalysed by glucose-1-phosphatase: BTHA_4109.
  alpha-D-Glucose <=> beta-D-Glucose (R01602, EC 5.1.3.3). Catalysed by aldose 1-epimerase: BTHA_2168, BTHA_969.
  beta-D-Glucose <=> beta-D-Glucose 6-phosphate. ATP + beta-D-Glucose <=> ADP + beta-D-Glucose 6-phosphate (R01600, EC 2.7.1.2). Catalysed by glucokinase: glk (BTHA_1334).
  alpha-D-Glucose <=> alpha-D-Glucose 6-phosphate. ATP + alpha-D-Glucose <=> ADP + alpha-D-Glucose 6-phosphate (R01786, EC 2.7.1.2). Catalysed by glucokinase: glk.
  D-Glucose 1-phosphate <=> alpha-D-Glucose 6-phosphate (R00959, EC 5.4.2.2). Catalysed by phosphomannomutase / phosphoglucomutase: BTHA_1255.
  Butanal <=> Butanoyl-CoA. Butanal + CoA + NAD+ <=> Butanoyl-CoA + NADH + H+ (R01172, EC 1.2.1.10). Catalysed by acetaldehyde dehydrogenase: BTHA_4521.
  Butanoyl-CoA <=> Crotonoyl-CoA. Butanoyl-CoA + NAD+ <=> Crotonoyl-CoA + NADH + H+ (R01171, EC 1.3.1.44). Catalysed by enoyl-[acyl-carrier protein] reductase / trans-2-enoyl-CoA reductase (NAD+): BTHA_2540.
  2,4,6/3,5-Pentahydroxycyclohexanone <=> 3D-3,5/4-Trihydroxycyclohexane-1,2-dione. 2,4,6/3,5-Pentahydroxycyclohexanone <=> 3D-3,5/4-Trihydroxycyclohexane-1,2-dione + H2O (R02782, EC 4.2.1.44). Catalysed by inosose dehydratase: BTHA_2517.
  3D-3,5/4-Trihydroxycyclohexane-1,2-dione <=> 5-Deoxy-D-glucuronate. 3D-3,5/4-Trihydroxycyclohexane-1,2-dione + H2O <=> 5-Deoxy-D-glucuronate (R08603, EC 3.7.1.22). Catalysed by 3D-(3,5/4)-trihydroxycyclohexane-1,2-dione acylhydrolase (decyclizing): BTHA_2516.
  5-Deoxy-D-glucuronate <=> 2-Deoxy-5-keto-D-gluconic acid (R08503, EC 5.3.1.30). Catalysed by 5-deoxy-glucuronate isomerase: BTHA_2518.
  2-Deoxy-5-keto-D-gluconic acid <=> 2-Deoxy-5-keto-D-gluconic acid 6-phosphate. 2-Deoxy-5-keto-D-gluconic acid + ATP <=> 2-Deoxy-5-keto-D-gluconic acid 6-phosphate + ADP (R05661, EC 2.7.1.92). Catalysed by 5-dehydro-2-deoxygluconokinase: BTHA_2515.
  Benzoyl phosphate <=> Benzoate. Benzoyl phosphate + H2O <=> Benzoate + Orthophosphate (R01421, EC 3.6.1.7). Catalysed by acylphosphatase: acyP (BTHA_5228).
  Cholesterol <=> Cholest-4-en-3-one. Cholesterol + Oxygen <=> Cholest-4-en-3-one + Hydrogen peroxide (R01459, EC 1.1.3.6). Catalysed by cholesterol oxidase: BTHA_5160.
  Pyridoxamine <=> Pyridoxal. Pyridoxamine + H2O + Oxygen <=> Pyridoxal + Ammonia + Hydrogen peroxide (R01710, EC 1.4.3.5). Catalysed by pyridoxamine 5'-phosphate oxidase: pdxH (BTHA_3204).
  Pyridoxine <=> Pyridoxal. Pyridoxine + Oxygen <=> Pyridoxal + Hydrogen peroxide (R01711, EC 1.4.3.5). Catalysed by pyridoxamine 5'-phosphate oxidase: pdxH.
  L-Homoserine <=> O-Phospho-L-homoserine. ATP + L-Homoserine <=> ADP + O-Phospho-L-homoserine (R01771, EC 2.7.1.39). Catalysed by homoserine kinase type II: thrB (BTHA_4490).
  O-Phospho-L-homoserine <=> L-Threonine. O-Phospho-L-homoserine + H2O <=> L-Threonine + Orthophosphate (R01466, EC 4.2.3.1). Catalysed by threonine synthase: thrC (BTHA_2030).
  L-Threonine <=> Glycine. L-Threonine <=> Glycine + Acetaldehyde (R00751, EC 4.1.2.48). Catalysed by threonine aldolase: BTHA_5325.
  L-Homoserine <=> L-Aspartate 4-semialdehyde. L-Homoserine + NAD+ <=> L-Aspartate 4-semialdehyde + NADH + H+ (R01773, EC 1.1.1.3). Catalysed by homoserine dehydrogenase: BTHA_2029.
  L-Homoserine <=> L-Aspartate 4-semialdehyde. L-Homoserine + NADP+ <=> L-Aspartate 4-semialdehyde + NADPH + H+ (R01775, EC 1.1.1.3). Catalysed by homoserine dehydrogenase: BTHA_2029.
  L-Homoserine <=> O-Succinyl-L-homoserine. Succinyl-CoA + L-Homoserine <=> CoA + O-Succinyl-L-homoserine (R01777, EC 2.3.1.46). Catalysed by homoserine O-acetyltransferase/O-succinyltransferase: metX (BTHA_274).
  2,4-Diketo-3-deoxy-L-fuconate <=> (S)-Lactate. 2,4-Diketo-3-deoxy-L-fuconate + H2O <=> (S)-Lactate + Pyruvate (R10691, EC 3.7.1.26). Catalysed by 2,4-didehydro-3-deoxy-L-rhamnonate hydrolase: BTHA_3593.
  4-Hydroxyphenylacetate <=> 3,4-Dihydroxyphenylacetate. 4-Hydroxyphenylacetate + Oxygen + NADH + H+ <=> 3,4-Dihydroxyphenylacetate + NAD+ + H2O (R02698, EC 1.14.14.9). Catalysed by flavin reductase (NADH): hpaC (BTHA_4769).
  N-Succinyl-LL-2,6-diaminoheptanedioate <=> LL-2,6-Diaminoheptanedioate. N-Succinyl-LL-2,6-diaminoheptanedioate + H2O <=> Succinate + LL-2,6-Diaminoheptanedioate (R02734, EC 3.5.1.18). Catalysed by succinyl-diaminopimelate desuccinylase: dapE (BTHA_1853).
  LL-2,6-Diaminoheptanedioate <=> meso-2,6-Diaminoheptanedioate (R02735, EC 5.1.1.7). Catalysed by diaminopimelate epimerase: dapF (BTHA_260).
  meso-2,6-Diaminoheptanedioate <=> L-Lysine. meso-2,6-Diaminoheptanedioate <=> L-Lysine + CO2 (R00451, EC 4.1.1.20). Catalysed by diaminopimelate decarboxylase: BTHA_5378, lysA (BTHA_713).
  L-Fuculose 1-phosphate <=> (S)-Lactaldehyde + Glycerone phosphate. L-Fuculose 1-phosphate <=> Glycerone phosphate + (S)-Lactaldehyde (R02262, EC 4.1.2.17). Catalysed by L-fuculose-phosphate aldolase: BTHA_3118.
  D-Fructose <=> D-Fructose 1-phosphate. Protein N(pi)-phospho-L-histidine + D-Fructose <=> Protein histidine + D-Fructose 1-phosphate (R03232, EC 2.7.1.202). Catalysed by fructose PTS system EIIBC or EIIC component: fruA (BTHA_4189).
  2-Carboxy-2,5-dihydro-5-oxofuran-2-acetate <=> 3-Carboxy-cis,cis-muconate (R03307, EC 5.5.1.2). Catalysed by 3-carboxy-cis,cis-muconate cycloisomerase: pcaB (BTHA_5047).
  2-Carboxy-2,5-dihydro-5-oxofuran-2-acetate <=> 2-Oxo-2,3-dihydrofuran-5-acetate. 2-Carboxy-2,5-dihydro-5-oxofuran-2-acetate <=> 2-Oxo-2,3-dihydrofuran-5-acetate + CO2 (R03470, EC 4.1.1.44). Catalysed by 4-carboxymuconolactone decarboxylase: BTHA_2040, BTHA_3731, pcaC (BTHA_5045), BTHA_5116.
  Geranoyl-CoA <=> 3-(4-Methylpent-3-en-1-yl)pent-2-enedioyl-CoA. ATP + Geranoyl-CoA + HCO3- <=> ADP + Orthophosphate + 3-(4-Methylpent-3-en-1-yl)pent-2-enedioyl-CoA (R03494, EC 6.4.1.5). Catalysed by geranyl-CoA carboxylase alpha subunit: BTHA_4798; geranyl-CoA carboxylase beta subunit: BTHA_4795.
  3-(4-Methylpent-3-en-1-yl)pent-2-enedioyl-CoA <=> 3-Hydroxy-3-(4-methylpent-3-en-1-yl)glutaryl-CoA. 3-Hydroxy-3-(4-methylpent-3-en-1-yl)glutaryl-CoA <=> 3-(4-Methylpent-3-en-1-yl)pent-2-enedioyl-CoA + H2O (R03493, EC 4.2.1.57). Catalysed by isohexenylglutaconyl-CoA hydratase: BTHA_4797.
  3-Hydroxy-3-(4-methylpent-3-en-1-yl)glutaryl-CoA <=> 7-Methyl-3-oxo-6-octenoyl-CoA. 3-Hydroxy-3-(4-methylpent-3-en-1-yl)glutaryl-CoA <=> 7-Methyl-3-oxo-6-octenoyl-CoA + Acetate (R08090, EC 4.1.3.4). Catalysed by hydroxymethylglutaryl-CoA lyase: BTHA_119.
  7-Methyl-3-oxo-6-octenoyl-CoA <=> 5-Methylhex-4-enoyl-CoA + Acetyl-CoA. 7-Methyl-3-oxo-6-octenoyl-CoA + CoA <=> 5-Methylhex-4-enoyl-CoA + Acetyl-CoA (R08091, EC 2.3.1.16). Catalysed by acetyl-CoA acyltransferase: BTHA_3416.
  (2E)-5-Methylhexa-2,4-dienoyl-CoA <=> 3-Hydroxy-5-methylhex-4-enoyl-CoA. (2E)-5-Methylhexa-2,4-dienoyl-CoA + H2O <=> 3-Hydroxy-5-methylhex-4-enoyl-CoA (R08093, EC 4.2.1.17). Catalysed by enoyl-CoA hydratase: BTHA_881; 3-hydroxyacyl-CoA dehydrogenase / enoyl-CoA hydratase / 3-hydroxybutyryl-CoA epimerase: BTHA_477.
  3-Hydroxy-5-methylhex-4-enoyl-CoA <=> 5-Methyl-3-oxo-4-hexenoyl-CoA. 3-Hydroxy-5-methylhex-4-enoyl-CoA + NAD+ <=> 5-Methyl-3-oxo-4-hexenoyl-CoA + NADH + H+ (R08094, EC 1.1.1.35). Catalysed by 3-hydroxyacyl-CoA dehydrogenase / enoyl-CoA hydratase / 3-hydroxybutyryl-CoA epimerase: BTHA_477.
  5-Methyl-3-oxo-4-hexenoyl-CoA <=> 3-Methylcrotonyl-CoA. 5-Methyl-3-oxo-4-hexenoyl-CoA + CoA <=> 3-Methylcrotonyl-CoA + Acetyl-CoA (R08095, EC 2.3.1.16). Catalysed by acetyl-CoA acyltransferase: BTHA_3416.
  4-Hydroxyphenylglyoxylate <=> 4-Hydroxybenzaldehyde. 4-Hydroxyphenylglyoxylate <=> 4-Hydroxybenzaldehyde + CO2 (R02672, EC 4.1.1.7). Catalysed by benzoylformate decarboxylase: mdlC (BTHA_3216).
  2-Aminoethylphosphonate <=> Phosphonoacetaldehyde. 2-Aminoethylphosphonate + Pyruvate <=> Phosphonoacetaldehyde + L-Alanine (R04152, EC 2.6.1.37). Catalysed by 2-aminoethylphosphonate-pyruvate transaminase: phnW (BTHA_5419), BTHA_5551.
  O-Phospho-L-serine <=> 3-Phosphonooxypyruvate. O-Phospho-L-serine + 2-Oxoglutarate <=> 3-Phosphonooxypyruvate + L-Glutamate (R04173, EC 2.6.1.52). Catalysed by phosphoserine aminotransferase: serC (BTHA_1420), serC (BTHA_1805).
  2,3,4,5-Tetrahydrodipicolinate <=> (2S,4S)-4-Hydroxy-2,3,4,5-tetrahydrodipicolinate. 2,3,4,5-Tetrahydrodipicolinate + NAD+ + H2O <=> (2S,4S)-4-Hydroxy-2,3,4,5-tetrahydrodipicolinate + NADH + H+ (R04198, EC 1.17.1.8). Catalysed by 4-hydroxy-tetrahydrodipicolinate reductase: dapB (BTHA_992).
  2,3,4,5-Tetrahydrodipicolinate <=> (2S,4S)-4-Hydroxy-2,3,4,5-tetrahydrodipicolinate. 2,3,4,5-Tetrahydrodipicolinate + NADP+ + H2O <=> (2S,4S)-4-Hydroxy-2,3,4,5-tetrahydrodipicolinate + NADPH + H+ (R04199, EC 1.17.1.8). Catalysed by 4-hydroxy-tetrahydrodipicolinate reductase: dapB.
  3-Chloro-cis,cis-muconate <=> Protoanemonin. 3-Chloro-cis,cis-muconate <=> Protoanemonin + Hydrochloric acid + CO2 (R05390, EC 5.5.1.1). Catalysed by muconate cycloisomerase: catB.
  2,3,4,5-Tetrahydrodipicolinate <=> N-Succinyl-2-L-amino-6-oxoheptanedioate. Succinyl-CoA + 2,3,4,5-Tetrahydrodipicolinate + H2O <=> CoA + N-Succinyl-2-L-amino-6-oxoheptanedioate (R04365, EC 2.3.1.117). Catalysed by 2,3,4,5-tetrahydropyridine-2,6-dicarboxylate N-succinyltransferase: dapD (BTHA_1855).
  N-Succinyl-LL-2,6-diaminoheptanedioate <=> N-Succinyl-2-L-amino-6-oxoheptanedioate. N-Succinyl-LL-2,6-diaminoheptanedioate + 2-Oxoglutarate <=> N-Succinyl-2-L-amino-6-oxoheptanedioate + L-Glutamate (R04475, EC 2.6.1.17). Catalysed by acetylornithine/N-succinyldiaminopimelate aminotransferase: argD (BTHA_3129); N-succinyldiaminopimelate aminotransferase: dapC (BTHA_1856).
  Chloroacetaldehyde <=> Chloroacetic acid. Chloroacetaldehyde + NAD+ + H2O <=> Chloroacetic acid + NADH + H+ (R05286, EC 1.2.1.3). Catalysed by aldehyde dehydrogenase (NAD+): BTHA_2101, BTHA_3032.
  Chloroacetic acid <=> Glycolate. Chloroacetic acid + H2O <=> Glycolate + Hydrochloric acid (R05287, EC 3.8.1.2, 3.8.1.3). Catalysed by 2-haloacid dehalogenase: dehII (BTHA_1834), dehII (BTHA_4585), BTHA_853; haloacetate dehalogenase: BTHA_124.
  4-Methylmuconolactone <=> 3-Methyl-cis,cis-hexadienedioate (R05300, EC 5.5.1.1). Catalysed by muconate cycloisomerase: catB.
  trans-3-Chloro-2-propene-1-ol <=> trans-3-Chloroallyl aldehyde. trans-3-Chloro-2-propene-1-ol + NAD+ <=> trans-3-Chloroallyl aldehyde + NADH + H+ (R05233, EC 1.1.1.1). Catalysed by S-(hydroxymethyl)glutathione dehydrogenase / alcohol dehydrogenase: BTHA_3235; alcohol dehydrogenase: BTHA_2167.
  trans-3-Chloroallyl aldehyde <=> trans-3-Chloroacrylic acid. trans-3-Chloroallyl aldehyde + H2O <=> trans-3-Chloroacrylic acid + 2 H+ (R05237, EC 1.2.1.3). Catalysed by aldehyde dehydrogenase (NAD+): BTHA_2101, BTHA_3032.
  cis-3-Chloro-2-propene-1-ol <=> cis-3-Chloroallyl aldehyde. cis-3-Chloro-2-propene-1-ol + NAD+ <=> cis-3-Chloroallyl aldehyde + NADH + H+ (R05234, EC 1.1.1.1). Catalysed by S-(hydroxymethyl)glutathione dehydrogenase / alcohol dehydrogenase: BTHA_3235; alcohol dehydrogenase: BTHA_2167.
  cis-3-Chloroallyl aldehyde <=> cis-3-Chloroacrylic acid. cis-3-Chloroallyl aldehyde + H2O <=> cis-3-Chloroacrylic acid + 2 H+ (R05238, EC 1.2.1.3). Catalysed by aldehyde dehydrogenase (NAD+): BTHA_2101, BTHA_3032.
  Phenylacetaldehyde <=> Phenylacetic acid. Phenylacetaldehyde + NAD+ + H2O <=> Phenylacetic acid + NADH + H+ (R02536, EC 1.2.1.39). Catalysed by phenylacetaldehyde dehydrogenase: BTHA_3657.
  Benzoylacetyl-CoA <=> Benzoyl-CoA. Benzoylacetyl-CoA + CoA <=> Benzoyl-CoA + Acetyl-CoA (R05506, EC 2.3.1.16). Catalysed by acetyl-CoA acyltransferase: BTHA_3416.
  3-(3-Hydroxyphenyl)propanoic acid <=> 3-(2,3-Dihydroxyphenyl)propanoate. 3-(3-Hydroxyphenyl)propanoic acid + Oxygen + NADH + H+ <=> 3-(2,3-Dihydroxyphenyl)propanoate + H2O + NAD+ (R06786, EC 1.14.13.127). Catalysed by 3-(3-hydroxy-phenyl)propionate hydroxylase: BTHA_1179.
  Phenylpropanoate <=> cis-3-(Carboxy-ethyl)-3,5-cyclo-hexadiene-1,2-diol. Phenylpropanoate + Oxygen + NADH + H+ <=> cis-3-(Carboxy-ethyl)-3,5-cyclo-hexadiene-1,2-diol + NAD+ (R06782, EC 1.14.12.19). Catalysed by 3-phenylpropionate/trans-cinnamate dioxygenase ferredoxin reductase component: BTHA_3699; 3-phenylpropionate/trans-cinnamate dioxygenase ferredoxin component: BTHA_3687.
  4-Chlorocatechol <=> 3-Chloro-cis,cis-muconate. 4-Chlorocatechol + Oxygen <=> 3-Chloro-cis,cis-muconate (R04258, EC 1.13.11.1). Catalysed by catechol 1,2-dioxygenase: catA.
  Biuret <=> Urea-1-carboxylate. Biuret + H2O <=> Urea-1-carboxylate + Ammonia (R05563, EC 3.5.1.84). Catalysed by biuret amidohydrolase: BTHA_4626.
  Ferulate <=> Feruloyl-CoA. Ferulate + CoA + ATP <=> Feruloyl-CoA + Products of ATP breakdown (R05744, EC 6.2.1.34). Catalysed by trans-feruloyl-CoA synthase: BTHA_370.
  N-Cyclohexylformamide <=> Cyclohexyl isocyanide. N-Cyclohexylformamide <=> Cyclohexyl isocyanide + H2O (R05771, EC 4.2.1.103). Catalysed by cyclohexyl-isocyanide hydratase: BTHA_4577.
  4-Hydroxyphenacyl alcohol <=> 4-Hydroxybenzoate. 4-Hydroxyphenacyl alcohol + Oxygen <=> 4-Hydroxybenzoate + Formate (R01305, EC 1.13.11.41). Catalysed by 2,4'-dihydroxyacetophenone dioxygenase: BTHA_5797.
  1-Hydroxymethylnaphthalene <=> 1-Naphthaldehyde. 1-Hydroxymethylnaphthalene + NAD+ <=> 1-Naphthaldehyde + NADH + H+ (R06917, EC 1.1.1.1). Catalysed by S-(hydroxymethyl)glutathione dehydrogenase / alcohol dehydrogenase: BTHA_3235; alcohol dehydrogenase: BTHA_2167.
  (2-Naphthyl)methanol <=> 2-Naphthaldehyde. (2-Naphthyl)methanol + NAD+ <=> 2-Naphthaldehyde + NADH + H+ (R06927, EC 1.1.1.1). Catalysed by S-(hydroxymethyl)glutathione dehydrogenase / alcohol dehydrogenase: BTHA_3235; alcohol dehydrogenase: BTHA_2167.
  2-Phenylacetamide <=> Phenylacetic acid. 2-Phenylacetamide + H2O <=> Phenylacetic acid + Ammonia (R02540, EC 3.5.1.4). Catalysed by amidase: BTHA_3713, BTHA_4373, BTHA_4765, BTHA_598.
  alpha-Oxo-benzeneacetic acid <=> Benzaldehyde. alpha-Oxo-benzeneacetic acid <=> Benzaldehyde + CO2 (R01764, EC 4.1.1.7). Catalysed by benzoylformate decarboxylase: mdlC.
  Thiobenzamide <=> Thiobenzamide S-oxide. Thiobenzamide + Oxygen + NADPH + H+ <=> Thiobenzamide S-oxide + NADP+ + H2O (R07836, EC 1.14.13.-). Catalysed by monooxygenase: ethA (BTHA_4687).
  Thiobenzamide S-oxide <=> Thiobenzamide S,S-dioxide. Thiobenzamide S-oxide + NADPH + H+ + Oxygen <=> Thiobenzamide S,S-dioxide + NADP+ + H2O (R07837, EC 1.14.13.-). Catalysed by monooxygenase: ethA.
  Benzamide <=> Benzoate. Benzamide + H2O <=> Benzoate + Ammonia (R05590, EC 3.5.1.4). Catalysed by amidase: BTHA_3713, BTHA_4373, BTHA_4765, BTHA_598.
  Trinitrotoluene <=> 4-Hydroxylamino-2,6-dinitrotoluene. Trinitrotoluene + 2 NADPH + 2 H+ <=> 4-Hydroxylamino-2,6-dinitrotoluene + 2 NADP+ + H2O (R08014, EC 1.-.-.-). Catalysed by N-ethylmaleimide reductase: BTHA_5319.
  Trinitrotoluene <=> 4-Hydroxylamino-2,6-dinitrotoluene. Trinitrotoluene + 2 NADH + 2 H+ <=> 4-Hydroxylamino-2,6-dinitrotoluene + 2 NAD+ + H2O (R08017, EC 1.-.-.-). Catalysed by N-ethylmaleimide reductase: BTHA_5319.
  Trinitrotoluene <=> 2-Hydroxylamino-4,6-dinitrotoluene. Trinitrotoluene + 2 NADH + 2 H+ <=> 2-Hydroxylamino-4,6-dinitrotoluene + 2 NAD+ + H2O (R08042, EC 1.-.-.-). Catalysed by N-ethylmaleimide reductase: BTHA_5319.
  Links (R)-(+)-Citronellal and Citronellate. (R)-(+)-Citronellal + NAD+ + H2O <=> Citronellate + NADH + H+ (R08087, EC 1.2.1.-). Catalysed by citronellol/citronellal dehydrogenase: BTHA_4794.
  Citronellyl-CoA <=> Geranoyl-CoA. Citronellyl-CoA + Acceptor <=> Geranoyl-CoA + Reduced acceptor (R08089, EC 1.3.99.-). Catalysed by citronellyl-CoA dehydrogenase: BTHA_4796.
  Links (S)-(-)-Citronellal and Citronellate. (S)-(-)-Citronellal + NAD+ + H2O <=> Citronellate + NADH + H+ (R08096, EC 1.2.1.-). Catalysed by citronellol/citronellal dehydrogenase: BTHA_4794.
  2-Fluorobenzoate <=> 2-Fluorocyclohexadiene-cis,cis-1,2-diol-1-carboxylate. 2-Fluorobenzoate + NADH + H+ + Oxygen <=> 2-Fluorocyclohexadiene-cis,cis-1,2-diol-1-carboxylate + NAD+ (R08100, EC 1.14.12.10). Catalysed by benzoate/toluate 1,2-dioxygenase subunit alpha: benA; benzoate/toluate 1,2-dioxygenase subunit beta: benB; benzoate/toluate 1,2-dioxygenase reductase component: benC.
  2-Fluorobenzoate <=> 6-Fluorocyclohexadiene-cis,cis-1,2-diol-1-carboxylate. 2-Fluorobenzoate + NADH + H+ + Oxygen <=> 6-Fluorocyclohexadiene-cis,cis-1,2-diol-1-carboxylate + NAD+ (R08101, EC 1.14.12.10). Catalysed by benzoate/toluate 1,2-dioxygenase subunit alpha: benA; benzoate/toluate 1,2-dioxygenase subunit beta: benB; benzoate/toluate 1,2-dioxygenase reductase component: benC.
  3-Fluorocatechol <=> 2-Fluoro-cis,cis-muconate. 3-Fluorocatechol + Oxygen <=> 2-Fluoro-cis,cis-muconate (R08114, EC 1.13.11.1). Catalysed by catechol 1,2-dioxygenase: catA.
  4-Fluorocatechol <=> 3-Fluoro-cis,cis-muconate. 4-Fluorocatechol + Oxygen <=> 3-Fluoro-cis,cis-muconate (R08115, EC 1.13.11.1). Catalysed by catechol 1,2-dioxygenase: catA.
  3-Fluoro-cis,cis-muconate <=> 4-Fluoromuconolactone (R08116, EC 5.5.1.1). Catalysed by muconate cycloisomerase: catB.
  3-Fluorobenzoate <=> 3-Fluorocyclohexadiene-cis,cis-1,2-diol-1-carboxylate. 3-Fluorobenzoate + NADH + Oxygen + H+ <=> 3-Fluorocyclohexadiene-cis,cis-1,2-diol-1-carboxylate + NAD+ (R08108, EC 1.14.12.10). Catalysed by benzoate/toluate 1,2-dioxygenase subunit alpha: benA; benzoate/toluate 1,2-dioxygenase subunit beta: benB; benzoate/toluate 1,2-dioxygenase reductase component: benC.
  3-Fluorocyclohexadiene-cis,cis-1,2-diol-1-carboxylate <=> 3-Fluorocatechol. 3-Fluorocyclohexadiene-cis,cis-1,2-diol-1-carboxylate + NAD+ <=> 3-Fluorocatechol + NADH + CO2 + H+ (R08111, EC 1.3.1.25). Catalysed by dihydroxycyclohexadiene carboxylate dehydrogenase: BTHA_4621.
  3-Fluorobenzoate <=> 5-Fluorocyclohexadiene-cis,cis-1,2-diol-1-carboxylate. 3-Fluorobenzoate + NADH + H+ + Oxygen <=> 5-Fluorocyclohexadiene-cis,cis-1,2-diol-1-carboxylate + NAD+ (R08109, EC 1.14.12.10). Catalysed by benzoate/toluate 1,2-dioxygenase subunit alpha: benA; benzoate/toluate 1,2-dioxygenase subunit beta: benB; benzoate/toluate 1,2-dioxygenase reductase component: benC.
  5-Fluorocyclohexadiene-cis,cis-1,2-diol-1-carboxylate <=> 4-Fluorocatechol. 5-Fluorocyclohexadiene-cis,cis-1,2-diol-1-carboxylate + NAD+ <=> 4-Fluorocatechol + NADH + CO2 + H+ (R08112, EC 1.3.1.25). Catalysed by dihydroxycyclohexadiene carboxylate dehydrogenase: BTHA_4621.
  4-Fluorobenzoate <=> 4-Fluorocyclohexadiene-cis,cis-1,2-diol-1-carboxylate. 4-Fluorobenzoate + NADH + H+ + Oxygen <=> 4-Fluorocyclohexadiene-cis,cis-1,2-diol-1-carboxylate + NAD+ (R08110, EC 1.14.12.10). Catalysed by benzoate/toluate 1,2-dioxygenase subunit alpha: benA; benzoate/toluate 1,2-dioxygenase subunit beta: benB; benzoate/toluate 1,2-dioxygenase reductase component: benC.
  4-Fluorocyclohexadiene-cis,cis-1,2-diol-1-carboxylate <=> 4-Fluorocatechol. 4-Fluorocyclohexadiene-cis,cis-1,2-diol-1-carboxylate + NAD+ <=> 4-Fluorocatechol + NADH + CO2 + H+ (R08113, EC 1.3.1.25). Catalysed by dihydroxycyclohexadiene carboxylate dehydrogenase: BTHA_4621.
  L-Fucono-1,5-lactone <=> L-Fuconate. L-Fucono-1,5-lactone + H2O <=> L-Fuconate (R10689, EC 3.1.1.120). Catalysed by L-fucono-1,5-lactonase: BTHA_3591.
  2-Dehydro-3-deoxy-L-fuconate <=> 2,4-Diketo-3-deoxy-L-fuconate. 2-Dehydro-3-deoxy-L-fuconate + NAD+ <=> 2,4-Diketo-3-deoxy-L-fuconate + NADH + H+ (R10690, EC 1.1.1.434). Catalysed by 2-dehydro-3-deoxy-L-fuconate 4-dehydrogenase: BTHA_3592.
  Tetrachlorocatechol <=> Tetrachloro-cis,cis-muconate. Tetrachlorocatechol + Oxygen <=> Tetrachloro-cis,cis-muconate (R09134, EC 1.13.11.1). Catalysed by catechol 1,2-dioxygenase: catA.
  scyllo-Inositol <=> 2,4,6/3,5-Pentahydroxycyclohexanone. scyllo-Inositol + NADP+ <=> 2,4,6/3,5-Pentahydroxycyclohexanone + NADPH + H+ (R09954, EC 1.1.1.-). Catalysed by scyllo-inositol 2-dehydrogenase (NADP+): BTHA_2389.
  Links beta-Citronellol and (R)-(+)-Citronellal. beta-Citronellol + NAD+ <=> (R)-(+)-Citronellal + NADH + H+ (R10125, EC 1.1.1.-). Catalysed by citronellol/citronellal dehydrogenase: BTHA_4794.
  Links (-)-Citronellol and (S)-(-)-Citronellal. (-)-Citronellol + NAD+ <=> (S)-(-)-Citronellal + NADH + H+ (R10126, EC 1.1.1.-). Catalysed by citronellol/citronellal dehydrogenase: BTHA_4794.
  Methanesulfonic acid <=> Sulfite. Methanesulfonic acid + Reduced FMN + Oxygen <=> FMN + Sulfite + H2O + Formaldehyde (R10206, EC 1.14.14.34, 1.14.14.5). Catalysed by FMN reductase: BTHA_4124; alkanesulfonate monooxygenase: ssuD (BTHA_2377).
  2,6-Dihydroxybenzoate <=> Resorcinol. 2,6-Dihydroxybenzoate <=> Resorcinol + CO2 (R11353, EC 4.1.1.103). Catalysed by gamma-resorcylate decarboxylase: BTHA_5304.
  beta-L-Fucopyranose <=> L-Fucono-1,5-lactone. beta-L-Fucopyranose + NADP+ <=> L-Fucono-1,5-lactone + NADPH + H+ (R13105, EC 1.1.1.435). Catalysed by L-fucose dehydrogenase: BTHA_3594.
  3,24-Dioxocholest-4-en-26-oyl-CoA <=> 3-Oxochol-4-en-24-oyl-CoA. 3,24-Dioxocholest-4-en-26-oyl-CoA + CoA <=> 3-Oxochol-4-en-24-oyl-CoA + Propanoyl-CoA (R13467, EC 2.3.1.16). Catalysed by acetyl-CoA acyltransferase: BTHA_3416.
  3,22-Dioxochol-4-en-24-oyl-CoA <=> 3-Oxopregnene-20-carboxyl-CoA. 3,22-Dioxochol-4-en-24-oyl-CoA + CoA <=> 3-Oxopregnene-20-carboxyl-CoA + Acetyl-CoA (R13471, EC 2.3.1.16). Catalysed by acetyl-CoA acyltransferase: BTHA_3416.
  3-[(3aS,4S,5R,7aS)-5-Hydroxy-7a-methyl-1-oxooctahydro-1H-inden-4-yl]-3-oxopropanoyl-CoA <=> (3aS,4S,5R,7aS)-5-Hydroxy-7a-methyl-1-oxooctahydro-1H-indene-4-carboxyl-CoA + Acetyl-CoA. 3-[(3aS,4S,5R,7aS)-5-Hydroxy-7a-methyl-1-oxooctahydro-1H-inden-4-yl]-3-oxopropanoyl-CoA + CoA <=> (3aS,4S,5R,7aS)-5-Hydroxy-7a-methyl-1-oxooctahydro-1H-indene-4-carboxyl-CoA + Acetyl-CoA (R13479, EC 2.3.1.16). Catalysed by acetyl-CoA acyltransferase: BTHA_3416.
  9-Carboxy-6-methyl-3,7-dioxononanoyl-CoA <=> 7-Carboxy-4-methyl-5-oxoheptanoyl-CoA. 9-Carboxy-6-methyl-3,7-dioxononanoyl-CoA + CoA <=> 7-Carboxy-4-methyl-5-oxoheptanoyl-CoA + Acetyl-CoA (R13483, EC 2.3.1.16). Catalysed by acetyl-CoA acyltransferase: BTHA_3416.

[Other genes on the map]
  BTHA_478: alpha-methylacyl-CoA racemase [K01796; EC 5.1.99.4]
  fdx (BTHA_1684): ferredoxin, 2Fe-2S [K04755]
  sfnG (BTHA_5667): dimethylsulfone monooxygenase [K17228; EC 1.14.14.35]
  BTHA_4519: unsaturated pyranuronate lyase [K26933; EC 4.2.99.25]

This pathway is Microbial metabolism in diverse environments - Burkholderia thailandensis MSMB59.
KEGG pathway btv01120

[Modules complete in this genome]
  Pentose phosphate pathway, oxidative phase, glucose-6P => ribulose-5P (M00006)
  Pentose phosphate pathway, non-oxidative phase, fructose-6P => ribose-5P (M00007)
  Entner-Doudoroff pathway, glucose-6P => glyceraldehyde-3P + pyruvate (M00008)
  Assimilatory sulfate reduction, sulfate => H2S (M00176)
  Homoprotocatechuate degradation, homoprotocatechuate => 2-oxohept-3-enedioate (M00533)
  Assimilatory nitrate reduction, nitrate => ammonia (M00531)
  Dissimilatory nitrate reduction, nitrate => ammonia (M00530)
  Benzoate degradation, benzoate => catechol / methylbenzoate => methylcatechol (M00551)
  Anthranilate degradation, anthranilate => catechol (M00637)
  Catechol ortho-cleavage, catechol => 3-oxoadipate (M00568)
  Phosphate acetyltransferase-acetate kinase pathway, acetyl-CoA => acetate (M00579)
  CAM (Crassulacean acid metabolism), dark (M00168)
  Methylcitrate cycle (M00982)
